Tyrosine metabolism in Mycobacterium bovis BCG str. Mexico
Subsystem of Path2Models BMID000000140279, a genome-scale metabolic model of Mycobacterium bovis BCG str. Mexico. It holds 20 reactions and 16 genes.
The model assigns no subsystems; reactions are grouped by the KEGG pathway of their KEGG reaction, so a group may be only a fragment of its pathway. Arrows are two-way because the pipeline did not curate directions.

1. Succinate-semialdehyde:NADP+ oxidoreductase (MNXR4910_i), EC 1.2.1.16, 1.2.1.79
   2 H(+) + succinate(2-) + NADPH <-> 4-oxobutanoate + H2O + NADP(+)  (intracellular)
   Genes: BCGMEX_0240c or BCGMEX_1742 or MetaCyc_GJXR_243_MONOMER or MetaCyc_GJXR_1766_MONOMER

2. Succinate-semialdehyde:NAD+ oxidoreductase (MNXR4909_i), EC 1.2.1.16, 1.2.1.24
   2 H(+) + NADH(2-) + succinate(2-) <-> 4-oxobutanoate + H2O + NAD(+)  (intracellular)
   Genes: BCGMEX_0240c or BCGMEX_1742

3. 3,4-dihydroxyphenylethyleneglycol:NAD+ oxidoreductase (MNXR111_i), EC 1.1.1.1
   3,4-dihydroxyphenylethyleneglycol + NAD(+) <-> H(+) + NADH(2-) + 3,4-dihydroxymandelaldehyde  (intracellular)
   Genes: BCGMEX_0784c or BCGMEX_1879 or BCGMEX_3108 or MetaCyc_GJXR_1576_MONOMER or MetaCyc_GJXR_1903_MONOMER

4. 4-[(1R)-2-Amino-1-hydroxyethyl]-1,2-benzenediol:oxygen oxidoreductase(deaminating)(flavin-containing) (MNXR54918_i), EC 1.4.3.4
   H(+) + H2O + dioxygen + noradrenaline <-> H(+) + NH4(+) + 3,4-dihydroxymandelaldehyde + hydrogen peroxide  (intracellular)
   Genes: BCGMEX_3191

5. 4-[(1R)-1-Hydroxy-2-(methylamino)ethyl]-1,2-benzenediol:oxygen oxidoreductase(deaminating)(flavin-containing) (MNXR54917_i), EC 1.4.3.4
   H2O + R-adrenaline + dioxygen <-> 3,4-dihydroxymandelaldehyde + hydrogen peroxide + methylammonium  (intracellular)
   Genes: BCGMEX_3191

6. L-Metanephrine:oxygen oxidoreductase (deaminating) (flavin-containing) (MNXR56292_i), EC 1.4.3.4
   H(+) + H2O + dioxygen + Metanephrine <-> H(+) + 3-methoxy-4-hydroxyphenylglycolaldehyde + hydrogen peroxide + methylammonium  (intracellular)
   Genes: BCGMEX_3191

7. L-Normetanephrine:oxygen oxidoreductase (deaminating) (copper-containing) (MNXR55694_i), EC 1.4.3.4
   H2O + dioxygen + L-Normetanephrine <-> NH4(+) + 3-methoxy-4-hydroxyphenylglycolaldehyde + hydrogen peroxide  (intracellular)
   Genes: BCGMEX_3191

8. 4-(2-Aminoethyl)-1,2-benzenediol:oxygen oxidoreductase(deaminating)(flavin-containing) (MNXR222_i), EC 1.4.3.21, 1.4.3.4, 1.4.3.6, 1.4.9.2
   H2O + dopamine + dioxygen <-> 3,4-dihydroxyphenylacetaldehyde + NH4(+) + hydrogen peroxide  (intracellular)
   Genes: BCGMEX_3191

9. 3-Methoxytyramine:oxygen oxidoreductase (deaminating) (copper-containing) (MNXR179_i), EC 1.4.3.4
   H2O + 3-methoxytyramine + dioxygen <-> NH4(+) + hydrogen peroxide + (4-hydroxy-3-methoxyphenyl)acetaldehyde  (intracellular)
   Genes: BCGMEX_3191

10. Tyramine:oxygen oxidoreductase(deaminating)(flavin-containing) (MNXR5174_i), EC 1.4.3.21, 1.4.3.22, 1.4.3.4, 1.4.3.6, 1.4.9.2
   H2O + dioxygen + tyramine <-> NH4(+) + hydrogen peroxide + (4-hydroxyphenyl)acetaldehyde  (intracellular)
   Genes: BCGMEX_3191

11. 4-Hydroxyphenylethanol:NAD+ oxidoreductase (MNXR15629_i), EC 1.1.1.1, 1.1.1.90
   H(+) + NADH(2-) + (4-hydroxyphenyl)acetaldehyde <-> 2-(4-hydroxyphenyl)ethanol + NAD(+)  (intracellular)
   Genes: MetaCyc_GJXR_1576_MONOMER or MetaCyc_GJXR_1903_MONOMER

12. L-Tyrosine:oxygen oxidoreductase (deaminating) (MNXR14134_i), EC 1.4.3.2
   H(+) + H2O + dioxygen + L-tyrosine zwitterion <-> H(+) + NH4(+) + 3-(4-hydroxyphenyl)pyruvate + hydrogen peroxide  (intracellular)
   Genes: BCGMEX_1610 or BCGMEX_2237c or BCGMEX_3834

13. L-tyrosine:2-oxoglutarate aminotransferase (MNXR32524_i), EC 2.6.1.1, 2.6.1.5, 2.6.1.57, 2.6.1.9
   2-oxoglutarate + L-tyrosine zwitterion <-> 3-(4-hydroxyphenyl)pyruvate + L-glutamate  (intracellular)
   Genes: BCGMEX_1610 or BCGMEX_2237c or BCGMEX_3834 or MetaCyc_GJXR_3883_MONOMER

14. L-tyrosine:pyruvate aminotransferase (MNXR18726_i), EC 2.6.1.58
   pyruvate + L-tyrosine zwitterion <-> 3-(4-hydroxyphenyl)pyruvate + L-alanine zwitterion  (intracellular)
   Genes: BCGMEX_1610 or BCGMEX_2237c or BCGMEX_3834

15. S-Adenosyl-L-methionine:catechol O-methyltransferase (MNXR55899_i), EC 2.1.1.6
   2 H(+) + S-adenosyl-L-homocysteine + L-Normetanephrine <-> H(+) + S-adenosyl-L-methionine + noradrenaline  (intracellular)
   Genes: BCGMEX_1713c

16. S-Adenosyl-L-methionine:catechol O-methyltransferase (MNXR55900_i), EC 2.1.1.6
   2 H(+) + S-adenosyl-L-homocysteine + Metanephrine <-> H(+) + S-adenosyl-L-methionine + R-adrenaline  (intracellular)
   Genes: BCGMEX_1713c

17. S-Adenosyl-L-methionine:catechol O-methyltransferase (MNXR15821_i), EC 2.1.1.6
   2 H(+) + S-adenosyl-L-homocysteine + vanillylmandelate <-> H(+) + S-adenosyl-L-methionine + 3,4-dihydroxymandelate  (intracellular)
   Genes: BCGMEX_1713c

18. S-Adenosyl-L-methionine:catechol O-methyltransferase (MNXR15817_i), EC 2.1.1.6
   H(+) + S-adenosyl-L-homocysteine + 3-methoxy-4-hydroxyphenylglycol <-> S-adenosyl-L-methionine + 3,4-dihydroxyphenylethyleneglycol  (intracellular)
   Genes: BCGMEX_1713c or MetaCyc_GJXR_1736_MONOMER

19. S-Adenosyl-L-methionine:catechol O-methyltransferase (MNXR54909_i), EC 2.1.1.6
   H(+) + S-adenosyl-L-homocysteine + homovanillate <-> S-adenosyl-L-methionine + (3,4-dihydroxyphenyl)acetate  (intracellular)
   Genes: BCGMEX_1713c

20. S-Adenosyl-L-methionine:catechol O-methyltransferase (MNXR1764_i), EC 2.1.1.6
   H(+) + S-adenosyl-L-homocysteine + 3-methoxytyramine <-> S-adenosyl-L-methionine + dopamine  (intracellular)
   Genes: BCGMEX_1713c